Fatty acid degradation in Yarrowia lipolytica
Subsystem of v4.1.2 (Halion1/dFBA-Y.lipo), a genome-scale metabolic model of Yarrowia lipolytica. It holds 81 reactions and 25 genes.

1. acetyl-CoA C-acyltransferase (palmitoyl-CoA) (y000100), EC 2.3.1.16
   3-oxooctadecanoyl-CoA + CoA → acetyl-CoA + palmitoyl-CoA  (peroxisome)
   Genes: YALI0E18568g
   Note: Reaction included due to orthology and bidirectional BLAST with S. cerevisiae gene, added by getModelFromHomology

2. acyl-CoA oxidase (hexadecanoyl-CoA) (y000123), EC 1.3.3.6
   oxygen + palmitoyl-CoA → hexadec-2-enoyl-CoA + hydrogen peroxide  (peroxisome)
   Genes: YALI0D24750g

3. fatty-acid--CoA ligase (hexadecanoate) (y000402), EC 6.2.1.3
   ATP + CoA + palmitate ⇌ AMP + palmitoyl-CoA + diphosphate  (peroxisome)
   Genes: YALI0E16016g
   Note: Reaction included due to orthology with S. cerevisiae gene

4. acetyl-CoA C-acyltransferase (tetracosanoyl-CoA) (y000101), EC 2.3.1.16
   3-oxohexacosanoyl-CoA + CoA → acetyl-CoA + tetracosanoyl-CoA  (peroxisome)
   Genes: YALI0E18568g
   Note: Reaction included due to orthology and bidirectional BLAST with S. cerevisiae gene, added by getModelFromHomology

5. acyl-CoA oxidase (tetracosanoyl-CoA) (y002241), EC 1.3.3.6
   oxygen + tetracosanoyl-CoA → hydrogen peroxide + trans-tetracos-2-enoyl-CoA  (peroxisome)
   Genes: YALI0E32835g or YALI0E06567g or YALI0D24750g or YALI0C23859g or YALI0E27654g or YALI0F10857g
   Evidence: PMID 12697341
   Note: POX2, POX4, POX5

6. acetyl-CoA C-acyltransferase (myristoyl-CoA) (y000102), EC 2.3.1.16
   3-oxopalmitoyl-CoA + CoA → acetyl-CoA + myristoyl-CoA  (peroxisome)
   Genes: YALI0E18568g
   Note: Reaction included due to orthology and bidirectional BLAST with S. cerevisiae gene, added by getModelFromHomology

7. acyl-CoA oxidase (tetradecanoyl-CoA) (y000125), EC 1.3.3.6
   myristoyl-CoA + oxygen → hydrogen peroxide + trans-tetradec-2-enoyl-CoA  (peroxisome)
   Genes: YALI0D24750g

8. fatty-acid--CoA ligase (tetradecanoate) (y000412), EC 6.2.1.3
   ATP + CoA + myristate ⇌ AMP + myristoyl-CoA + diphosphate  (peroxisome)
   Genes: YALI0E16016g
   Note: Reaction included due to orthology with S. cerevisiae gene

9. acetyl-CoA C-acetyltransferase (y000103), EC 2.3.1.9
   2 acetyl-CoA → acetoacetyl-CoA + CoA  (cytoplasm)
   Genes: YALI0B08536g or YALI0E11099g

10. acetyl-CoA C-acetyltransferase (y000104), EC 2.3.1.9
   2 acetyl-CoA → acetoacetyl-CoA + CoA  (mitochondrion)
   Genes: YALI0B08536g or YALI0E11099g

11. acetyl-CoA C-acyltransferase (lauroyl-CoA) (y000105), EC 2.3.1.16
   3-oxotetradecanoyl-CoA + CoA → acetyl-CoA + lauroyl-CoA  (peroxisome)
   Genes: YALI0E18568g
   Note: Reaction included due to orthology and bidirectional BLAST with S. cerevisiae gene, added by getModelFromHomology

12. acyl-CoA oxidase (dodecanoyl-CoA) (y000121), EC 1.3.3.6
   lauroyl-CoA + oxygen → hydrogen peroxide + trans-dodec-2-enoyl-CoA  (peroxisome)
   Genes: YALI0D24750g

13. fatty-acid--CoA ligase (dodecanoate) (y000400), EC 6.2.1.3
   ATP + CoA + laurate ⇌ AMP + lauroyl-CoA + diphosphate  (peroxisome)
   Genes: YALI0E16016g
   Note: Reaction included due to orthology with S. cerevisiae gene

14. acetyl-CoA C-acyltransferase (octanoyl-CoA) (y000106), EC 2.3.1.16
   3-oxodecanoyl-CoA + CoA → acetyl-CoA + octanoyl-CoA  (peroxisome)
   Genes: YALI0E18568g
   Note: Reaction included due to orthology and bidirectional BLAST with S. cerevisiae gene, added by getModelFromHomology

15. fatty-acid--CoA ligase (octanoate) (y000410), EC 6.2.1.3
   ATP + CoA + octanoate ⇌ AMP + octanoyl-CoA + diphosphate  (peroxisome)
   Genes: YALI0E16016g
   Note: Reaction included due to orthology with S. cerevisiae gene

16. acyl-CoA oxidase (octanoyl-CoA) (y002238), EC 1.3.3.6
   octanoyl-CoA + oxygen → hydrogen peroxide + trans-oct-2-enoyl-CoA  (peroxisome)
   Genes: YALI0D24750g or YALI0D27654g or YALI0C23859g
   Evidence: PMID 12697341
   Note: POX3, POX4, POX5

17. acetyl-CoA C-acyltransferase (decanoyl-CoA) (y000107), EC 2.3.1.16
   3-oxolauroyl-CoA + CoA → acetyl-CoA + decanoyl-CoA  (peroxisome)
   Genes: YALI0E18568g
   Note: Reaction included due to orthology and bidirectional BLAST with S. cerevisiae gene, added by getModelFromHomology

18. acyl-CoA oxidase (decanoyl-CoA) (y000120), EC 1.3.3.6
   decanoyl-CoA + oxygen → hydrogen peroxide + trans-dec-2-enoyl-CoA  (peroxisome)
   Genes: YALI0D24750g

19. fatty-acid--CoA ligase (decanoate) (y000399), EC 6.2.1.3
   ATP + CoA + decanoate ⇌ AMP + decanoyl-CoA + diphosphate  (peroxisome)
   Genes: YALI0E16016g
   Note: Reaction included due to orthology with S. cerevisiae gene

20. acyl-CoA oxidase (hexacosanoyl-CoA) (y000122), EC 1.3.3.6
   hexacosanoyl-CoA + oxygen → hydrogen peroxide + trans-hexacos-2-enoyl-CoA  (peroxisome)
   Genes: YALI0D24750g

21. mitochondrial alcohol dehydrogenase (y000165), EC 1.1.1.1
   acetaldehyde + H+ + NADH → ethanol + NAD  (mitochondrion)
   Genes: YALI0A15147g or YALI0A16379g or YALI0D25630g or YALI0E07766g or YALI0E17787g
   Evidence: PMID 12499363
   Note: Reaction included due to orthology with S. cerevisiae gene, added by getModelFromHomology

22. aldehyde dehydrogenase (2-methylbutanol, NAD) (y000166), EC 1.1.1.-, 1.1.1.1, 1.1.1.284
   2-methylbutanal + H+ + NADH → 2-methylbutanol + NAD  (cytoplasm)
   Genes: YALI0A15147g or YALI0A16379g or YALI0D25630g or YALI0E07766g or YALI0E17787g or YALI0F09603g
   Evidence: PMID 12702265
   Note: Reaction included due to orthology with S. cerevisiae gene, added by getModelFromHomology

23. aldehyde dehydrogenase (2-methylbutanol, NAD) (y000167), EC 1.1.1.1
   2-methylbutanal + H+ + NADH → 2-methylbutanol + NAD  (mitochondrion)
   Genes: YALI0A15147g or YALI0A16379g or YALI0D25630g or YALI0E07766g or YALI0E17787g
   Evidence: PMID 12499363
   Note: Reaction included due to orthology with S. cerevisiae gene, added by getModelFromHomology

24. aldehyde dehydrogenase (2-phenylethanol, NAD) (y000169), EC 1.1.1.-, 1.1.1.1, 1.1.1.284
   H+ + NADH + phenylacetaldehyde → 2-phenylethanol + NAD  (cytoplasm)
   Genes: YALI0A15147g or YALI0A16379g or YALI0D25630g or YALI0E07766g or YALI0E17787g or YALI0F09603g
   Evidence: PMID 12702265
   Note: Reaction included due to orthology with S. cerevisiae gene, added by getModelFromHomology

25. aldehyde dehydrogenase (2-phenylethanol, NAD) (y000170), EC 1.1.1.1
   H+ + NADH + phenylacetaldehyde → 2-phenylethanol + NAD  (mitochondrion)
   Genes: YALI0A15147g or YALI0A16379g or YALI0D25630g or YALI0E07766g or YALI0E17787g
   Evidence: PMID 12499363
   Note: Reaction included due to orthology with S. cerevisiae gene, added by getModelFromHomology

26. aldehyde dehydrogenase (acetylaldehyde, NAD) (y000174), EC 1.2.1.5
   acetaldehyde + H2O + NAD → acetate + 2 H+ + NADH  (mitochondrion)
   Genes: YALI0C03025g or YALI0D07942g or YALI0E00264g or YALI0F04444g
   Evidence: PMID 15256563
   Note: Reaction included due to orthology with S. cerevisiae gene, added by getModelFromHomology

27. aldehyde dehydrogenase (acetylaldehyde, NADP) (y000175), EC 1.2.1.5
   acetaldehyde + H2O + NADP(+) → acetate + 2 H+ + NADPH  (mitochondrion)
   Genes: YALI0C03025g or YALI0D07942g or YALI0E00264g or YALI0F04444g
   Evidence: PMID 15256563
   Note: Reaction included due to orthology with S. cerevisiae gene, added by getModelFromHomology

28. aldehyde dehydrogenase (indole-3-acetaldehyde, NAD) (y000176), EC 1.2.1.5
   H2O + indol-3-ylacetaldehyde + NAD → 2 H+ + indole-3-acetate + NADH  (mitochondrion)
   Genes: YALI0C03025g or YALI0D07942g or YALI0E00264g or YALI0F04444g
   Note: Reaction included due to orthology with S. cerevisiae gene, added by getModelFromHomology

29. aldehyde dehydrogenase (indole-3-acetaldehyde, NADP) (y000177), EC 1.2.1.4
   H2O + indol-3-ylacetaldehyde + NADP(+) → 2 H+ + indole-3-acetate + NADPH  (cytoplasm)
   Genes: YALI0C03025g or YALI0D07942g or YALI0E00264g or YALI0F04444g
   Note: Reaction included due to orthology with S. cerevisiae gene, added by getModelFromHomology

30. aldehyde dehydrogenase (indole-3-acetaldehyde, NADP) (y000178), EC 1.2.1.5
   H2O + indol-3-ylacetaldehyde + NADP(+) → 2 H+ + indole-3-acetate + NADPH  (mitochondrion)
   Genes: YALI0C03025g or YALI0D07942g or YALI0E00264g or YALI0F04444g
   Evidence: PMID 9675847
   Note: Reaction included due to orthology with S. cerevisiae gene, added by getModelFromHomology

31. aldehyde dehydrogenase (isoamyl alcohol, NAD) (y000179), EC 1.1.1.-, 1.1.1.1, 1.1.1.284
   3-methylbutanal + H+ + NADH → isoamylol + NAD  (cytoplasm)
   Genes: YALI0A15147g or YALI0A16379g or YALI0D25630g or YALI0E07766g or YALI0E17787g or YALI0F09603g
   Evidence: PMID 12702265
   Note: Reaction included due to orthology with S. cerevisiae gene, added by getModelFromHomology

32. aldehyde dehydrogenase (isoamyl alcohol, NAD) (y000180), EC 1.1.1.1
   3-methylbutanal + H+ + NADH → isoamylol + NAD  (mitochondrion)
   Genes: YALI0A15147g or YALI0A16379g or YALI0D25630g or YALI0E07766g or YALI0E17787g
   Evidence: PMID 12499363
   Note: Reaction included due to orthology with S. cerevisiae gene, added by getModelFromHomology

33. aldehyde dehydrogenase (isobutyl alcohol, NAD) (y000182), EC 1.1.1.-, 1.1.1.1, 1.1.1.284
   H+ + isobutyraldehyde + NADH → isobutanol + NAD  (cytoplasm)
   Genes: YALI0A15147g or YALI0A16379g or YALI0D25630g or YALI0E07766g or YALI0E17787g or YALI0F09603g
   Evidence: PMID 12702265
   Note: Reaction included due to orthology with S. cerevisiae gene, added by getModelFromHomology

34. aldehyde dehydrogenase (isobutyl alcohol, NAD) (y000183), EC 1.1.1.1
   H+ + isobutyraldehyde + NADH → isobutanol + NAD  (mitochondrion)
   Genes: YALI0A15147g or YALI0A16379g or YALI0D25630g or YALI0E07766g or YALI0E17787g
   Evidence: PMID 12499363
   Note: Reaction included due to orthology with S. cerevisiae gene, added by getModelFromHomology

35. aldehyde dehydrogenase (tryptophol, NAD) (y000186), EC 1.1.1.-, 1.1.1.1, 1.1.1.284
   H+ + indol-3-ylacetaldehyde + NADH → NAD + tryptophol  (cytoplasm)
   Genes: YALI0A15147g or YALI0A16379g or YALI0D25630g or YALI0E07766g or YALI0E17787g or YALI0F09603g
   Evidence: PMID 12702265
   Note: Reaction included due to orthology with S. cerevisiae gene, added by getModelFromHomology

36. aldehyde dehydrogenase (tryptophol, NAD) (y000187), EC 1.1.1.1
   H+ + indol-3-ylacetaldehyde + NADH → NAD + tryptophol  (mitochondrion)
   Genes: YALI0A15147g or YALI0A16379g or YALI0D25630g or YALI0E07766g or YALI0E17787g
   Evidence: PMID 12499363
   Note: Reaction included due to orthology with S. cerevisiae gene, added by getModelFromHomology

37. Aminobutyraldehyde dehydrogenase (y000201), EC 1.2.1.5
   4-aminobutanal + H2O + NAD → gamma-aminobutyrate + 2 H+ + NADH  (mitochondrion)
   Genes: YALI0C03025g or YALI0D07942g or YALI0E00264g or YALI0F04444g

38. formaldehyde dehydrogenase (y000443), EC 1.1.1.-, 1.1.1.1, 1.1.1.284
   formaldehyde + glutathione + NAD → H+ + NADH + S-formylglutathione  (cytoplasm)
   Genes: YALI0F09603g
   Note: Reaction included due to orthology and bidirectional BLAST with S. cerevisiae gene, added by getModelFromHomology

39. fatty-acid--CoA ligase (dodecanoate), ER membrane (y002194), EC 6.2.1.3
   CoA + ATP + laurate ⇌ lauroyl-CoA + AMP + diphosphate  (endoplasmic reticulum membrane)
   Genes: YALI0D17864g
   Evidence: PMID 22345606
   Note: Reaction included due to orthology and bidirectional BLAST with S. cerevisiae gene, added by getModelFromHomology

40. fatty-acid--CoA ligase (tetradecanoate), ER membrane (y002195), EC 6.2.1.3
   CoA + ATP + myristate ⇌ myristoyl-CoA + AMP + diphosphate  (endoplasmic reticulum membrane)
   Genes: YALI0D17864g
   Evidence: PMID 22345606
   Note: Reaction included due to orthology and bidirectional BLAST with S. cerevisiae gene, added by getModelFromHomology

41. fatty-acid--CoA ligase (hexadecanoate), ER membrane (y002196), EC 6.2.1.3
   CoA + ATP + palmitate ⇌ palmitoyl-CoA + AMP + diphosphate  (endoplasmic reticulum membrane)
   Genes: YALI0D17864g
   Evidence: PMID 22345606
   Note: Reaction included due to orthology and bidirectional BLAST with S. cerevisiae gene, added by getModelFromHomology

42. fatty-acid--CoA ligase (hexadecenoate), ER membrane (y002197), EC 6.2.1.3
   CoA + ATP + palmitoleate ⇌ palmitoleoyl-CoA + AMP + diphosphate  (endoplasmic reticulum membrane)
   Genes: YALI0D17864g
   Evidence: PMID 22345606
   Note: Reaction included due to orthology and bidirectional BLAST with S. cerevisiae gene, added by getModelFromHomology

43. fatty-acid--CoA ligase (octadecanoate), ER membrane (y002198), EC 6.2.1.3
   CoA + ATP + stearate ⇌ stearoyl-CoA + AMP + diphosphate  (endoplasmic reticulum membrane)
   Genes: YALI0D17864g
   Evidence: PMID 22345606
   Note: Reaction included due to orthology and bidirectional BLAST with S. cerevisiae gene, added by getModelFromHomology

44. fatty-acid--CoA ligase (octadecenoate), ER membrane (y002199), EC 6.2.1.3
   CoA + ATP + oleate ⇌ oleoyl-CoA + AMP + diphosphate  (endoplasmic reticulum membrane)
   Genes: YALI0D17864g
   Evidence: PMID 22345606
   Note: Reaction included due to orthology and bidirectional BLAST with S. cerevisiae gene, added by getModelFromHomology

45. fatty-acid--CoA ligase (dodecanoate), lipid particle (y002200), EC 6.2.1.3
   CoA + ATP + laurate ⇌ diphosphate + AMP + lauroyl-CoA  (lipid particle)
   Genes: YALI0D17864g
   Evidence: PMID 22345606
   Note: Reaction included due to orthology and bidirectional BLAST with S. cerevisiae gene, added by getModelFromHomology

46. fatty-acid--CoA ligase (tetradecanoate), lipid particle (y002201), EC 6.2.1.3
   CoA + ATP + myristate ⇌ diphosphate + AMP + myristoyl-CoA  (lipid particle)
   Genes: YALI0D17864g
   Evidence: PMID 22345606
   Note: Reaction included due to orthology and bidirectional BLAST with S. cerevisiae gene, added by getModelFromHomology

47. fatty-acid--CoA ligase (hexadecanoate), lipid particle (y002202), EC 6.2.1.3
   CoA + ATP + palmitate ⇌ diphosphate + AMP + palmitoyl-CoA  (lipid particle)
   Genes: YALI0D17864g
   Evidence: PMID 22345606
   Note: Reaction included due to orthology and bidirectional BLAST with S. cerevisiae gene, added by getModelFromHomology

48. fatty-acid--CoA ligase (hexadecenoate), lipid particle (y002203), EC 6.2.1.3
   CoA + ATP + palmitoleate ⇌ diphosphate + AMP + palmitoleoyl-CoA  (lipid particle)
   Genes: YALI0D17864g
   Evidence: PMID 22345606
   Note: Reaction included due to orthology and bidirectional BLAST with S. cerevisiae gene, added by getModelFromHomology

49. fatty-acid--CoA ligase (octadecanoate), lipid particle (y002204), EC 6.2.1.3
   CoA + ATP + stearate ⇌ diphosphate + AMP + stearoyl-CoA  (lipid particle)
   Genes: YALI0D17864g
   Evidence: PMID 22345606
   Note: Reaction included due to orthology and bidirectional BLAST with S. cerevisiae gene, added by getModelFromHomology

50. fatty-acid--CoA ligase (octadecenoate), lipid particle (y002205), EC 6.2.1.3
   CoA + ATP + oleate ⇌ diphosphate + AMP + oleoyl-CoA  (lipid particle)
   Genes: YALI0D17864g
   Evidence: PMID 22345606
   Note: Reaction included due to orthology and bidirectional BLAST with S. cerevisiae gene, added by getModelFromHomology

51. fatty-acid--CoA ligase (arachidate), cell envelope (y002209), EC 6.2.1.3
   ATP + CoA + arachidate ⇌ AMP + diphosphate + icosanoyl-CoA  (cell envelope)
   Genes: YALI0D17864g
   Evidence: PMID 22345606
   Note: Reaction included due to orthology and bidirectional BLAST with S. cerevisiae gene, added by getModelFromHomology

52. fatty-acid--CoA ligase (behenate), cell envelope (y002210), EC 6.2.1.3
   ATP + CoA + behenate ⇌ AMP + diphosphate + docosanoyl-CoA  (cell envelope)
   Genes: YALI0D17864g
   Evidence: PMID 22345606
   Note: Reaction included due to orthology and bidirectional BLAST with S. cerevisiae gene, added by getModelFromHomology

53. fatty-acid--CoA ligase (lignoceric acid), cell envelope (y002211), EC 6.2.1.3
   ATP + CoA + lignoceric acid ⇌ AMP + diphosphate + tetracosanoyl-CoA  (cell envelope)
   Genes: YALI0D17864g
   Evidence: PMID 22345606
   Note: Reaction included due to orthology and bidirectional BLAST with S. cerevisiae gene, added by getModelFromHomology

54. fatty-acid--CoA ligase (cerotic acid), cell envelope (y002212), EC 6.2.1.3
   ATP + CoA + cerotic acid ⇌ AMP + diphosphate + hexacosanoyl-CoA  (cell envelope)
   Genes: YALI0D17864g
   Evidence: PMID 22345606
   Note: Reaction included due to orthology and bidirectional BLAST with S. cerevisiae gene, added by getModelFromHomology

55. acyl-CoA oxidase (palmitoleoyl-CoA) (y002242), EC 1.3.3.6
   oxygen + palmitoleoyl-CoA → hydrogen peroxide + trans-2,cis-9-hexadecadienoyl-CoA  (peroxisome)
   Genes: YALI0E32835g or YALI0E06567g or YALI0D24750g or YALI0C23859g or YALI0E27654g or YALI0F10857g
   Evidence: PMID 12697341
   Note: POX2, POX4, POX5

56. acyl-CoA oxidase (oleoyl-CoA) (y002245), EC 1.3.3.6
   oleoyl-CoA + oxygen → hydrogen peroxide + trans-2,cis-9-octadecadienoyl-CoA  (peroxisome)
   Genes: YALI0E32835g or YALI0E06567g or YALI0D24750g or YALI0C23859g or YALI0E27654g or YALI0F10857g
   Evidence: PMID 12697341
   Note: POX2, POX4, POX5

57. acetyl-CoA C-acyltransferase (acetyl-CoA) (y002283), EC 2.3.1.16
   CoA + acetoacetyl-CoA → 2 acetyl-CoA  (peroxisome)
   Genes: YALI0E18568g
   Evidence: PMID 12697341
   Note: Reaction included due to orthology and bidirectional BLAST with S. cerevisiae gene, added by getModelFromHomology

58. acetyl-CoA C-acyltransferase (butanoyl-CoA) (y002284), EC 2.3.1.16
   CoA + 3-oxohexanoyl-CoA → acetyl-CoA + butanoyl-CoA  (peroxisome)
   Genes: YALI0E18568g
   Evidence: PMID 12697341
   Note: Reaction included due to orthology and bidirectional BLAST with S. cerevisiae gene, added by getModelFromHomology

59. acyl-CoA oxidase (butanoyl-CoA) (y002236), EC 1.3.3.6
   oxygen + butanoyl-CoA → hydrogen peroxide + trans-but-2-enoyl-CoA  (peroxisome)
   Genes: YALI0D24750g or YALI0D27654g or YALI0C23859g
   Evidence: PMID 12697341
   Note: POX3, POX4, POX5

60. acetyl-CoA C-acyltransferase (hexanoyl-CoA) (y002285), EC 2.3.1.16
   CoA + 3-oxooctanoyl-CoA → acetyl-CoA + hexanoyl-CoA  (peroxisome)
   Genes: YALI0E18568g
   Evidence: PMID 12697341
   Note: Reaction included due to orthology and bidirectional BLAST with S. cerevisiae gene, added by getModelFromHomology

61. acyl-CoA oxidase (hexanoyl-CoA) (y002237), EC 1.3.3.6
   oxygen + hexanoyl-CoA → hydrogen peroxide + trans-hex-2-enoyl-CoA  (peroxisome)
   Genes: YALI0D24750g or YALI0D27654g or YALI0C23859g
   Evidence: PMID 12697341
   Note: POX3, POX4, POX5

62. acetyl-CoA C-acyltransferase (stearoyl-CoA) (y002286), EC 2.3.1.16
   CoA + 3-oxoicosanoyl-CoA → acetyl-CoA + stearoyl-CoA  (peroxisome)
   Genes: YALI0E18568g
   Evidence: PMID 12697341
   Note: Reaction included due to orthology and bidirectional BLAST with S. cerevisiae gene, added by getModelFromHomology

63. acyl-CoA oxidase (octadecanoyl-CoA) (y000124), EC 1.3.3.6
   oxygen + stearoyl-CoA → hydrogen peroxide + trans-octadec-2-enoyl-CoA  (peroxisome)
   Genes: YALI0D24750g

64. acetyl-CoA C-acyltransferase (icosanoyl-CoA) (y002287), EC 2.3.1.16
   CoA + 3-oxodocosanoyl-CoA → acetyl-CoA + icosanoyl-CoA  (peroxisome)
   Genes: YALI0E18568g
   Evidence: PMID 12697341
   Note: Reaction included due to orthology and bidirectional BLAST with S. cerevisiae gene, added by getModelFromHomology

65. acyl-CoA oxidase (icosanoyl-CoA) (y002239), EC 1.3.3.6
   oxygen + icosanoyl-CoA → hydrogen peroxide + trans-icos-2-enoyl-CoA  (peroxisome)
   Genes: YALI0E32835g or YALI0E06567g or YALI0D24750g or YALI0C23859g or YALI0E27654g or YALI0F10857g
   Evidence: PMID 12697341
   Note: POX2, POX4, POX5

66. acetyl-CoA C-acyltransferase (docosanoyl-CoA) (y002288), EC 2.3.1.16
   CoA + 3-oxotetracosanoyl-CoA → acetyl-CoA + docosanoyl-CoA  (peroxisome)
   Genes: YALI0E18568g
   Evidence: PMID 12697341
   Note: Reaction included due to orthology and bidirectional BLAST with S. cerevisiae gene, added by getModelFromHomology

67. acyl-CoA oxidase (docosanoyl-CoA) (y002240), EC 1.3.3.6
   oxygen + docosanoyl-CoA → hydrogen peroxide + trans-docos-2-enoyl-CoA  (peroxisome)
   Genes: YALI0E32835g or YALI0E06567g or YALI0D24750g or YALI0C23859g or YALI0E27654g or YALI0F10857g
   Evidence: PMID 12697341
   Note: POX2, POX4, POX5

68. acetyl-CoA C-acyltransferase (cis-tetradec-7-enoyl-CoA) (y002289), EC 2.3.1.16
   CoA + 3-oxo-cis-hexadec-9-enoyl-CoA → acetyl-CoA + cis-tetradec-7-enoyl-CoA  (peroxisome)
   Genes: YALI0E18568g
   Evidence: PMID 12697341
   Note: Reaction included due to orthology and bidirectional BLAST with S. cerevisiae gene, added by getModelFromHomology

69. acyl-CoA oxidase (cis-tetradec-7-enoyl-CoA) (y002243), EC 1.3.3.6
   oxygen + cis-tetradec-7-enoyl-CoA → hydrogen peroxide + trans-2,cis-7-tetradecadienoyl-CoA  (peroxisome)
   Genes: YALI0E32835g or YALI0E06567g or YALI0D24750g or YALI0C23859g or YALI0E27654g or YALI0F10857g
   Evidence: PMID 12697341
   Note: POX2, POX4, POX5

70. acetyl-CoA C-acyltransferase (cis-dodec-5-enoyl-CoA) (y002290), EC 2.3.1.16
   CoA + 3-oxo-cis-tetradec-7-enoyl-CoA → acetyl-CoA + cis-dodec-5-enoyl-CoA  (peroxisome)
   Genes: YALI0E18568g
   Evidence: PMID 12697341
   Note: Reaction included due to orthology and bidirectional BLAST with S. cerevisiae gene, added by getModelFromHomology

71. acyl-CoA oxidase (cis-dodec-5-enoyl-CoA) (y002244), EC 1.3.3.6
   oxygen + cis-dodec-5-enoyl-CoA → hydrogen peroxide + trans-2,cis-5-dodecadienoyl-CoA  (peroxisome)
   Genes: YALI0E32835g or YALI0E06567g or YALI0D24750g or YALI0C23859g or YALI0E27654g or YALI0F10857g
   Evidence: PMID 12697341
   Note: POX2, POX4, POX5

72. acetyl-CoA C-acyltransferase (cis-dec-3-enoyl-CoA) (y002291), EC 2.3.1.16
   CoA + 3-oxo-cis-dodec-5-enoyl-CoA → acetyl-CoA + cis-dec-3-enoyl-CoA  (peroxisome)
   Genes: YALI0E18568g
   Evidence: PMID 12697341
   Note: Reaction included due to orthology and bidirectional BLAST with S. cerevisiae gene, added by getModelFromHomology

73. acetyl-CoA C-acyltransferase (cis-hexadec-7-enoyl-CoA) (y002292), EC 2.3.1.16
   CoA + 3-oxo-cis-octadec-9-enoyl-CoA → acetyl-CoA + cis-hexadec-7-enoyl-CoA  (peroxisome)
   Genes: YALI0E18568g
   Evidence: PMID 12697341
   Note: Reaction included due to orthology and bidirectional BLAST with S. cerevisiae gene, added by getModelFromHomology

74. acyl-CoA oxidase (cis-hexadec-7-enoyl-CoA) (y002246), EC 1.3.3.6
   oxygen + cis-hexadec-7-enoyl-CoA → hydrogen peroxide + trans-2,cis-7-hexadecadienoyl-CoA  (peroxisome)
   Genes: YALI0E32835g or YALI0E06567g or YALI0D24750g or YALI0C23859g or YALI0E27654g or YALI0F10857g
   Evidence: PMID 12697341
   Note: POX2, POX4, POX5

75. acetyl-CoA C-acyltransferase (cis-tetradec-5-enoyl-CoA) (y002293), EC 2.3.1.16
   CoA + 3-oxo-cis-hexadec-7-enoyl-CoA → acetyl-CoA + cis-tetradec-5-enoyl-CoA  (peroxisome)
   Genes: YALI0E18568g
   Evidence: PMID 12697341
   Note: Reaction included due to orthology and bidirectional BLAST with S. cerevisiae gene, added by getModelFromHomology

76. acyl-CoA oxidase (cis-tetradec-5-enoyl-CoA) (y002247), EC 1.3.3.6
   oxygen + cis-tetradec-5-enoyl-CoA → hydrogen peroxide + trans-2,cis-5-tetradecadienoyl-CoA  (peroxisome)
   Genes: YALI0E32835g or YALI0E06567g or YALI0D24750g or YALI0C23859g or YALI0E27654g or YALI0F10857g
   Evidence: PMID 12697341
   Note: POX2, POX4, POX5

77. acetyl-CoA C-acyltransferase (cis-dodec-3-enoyl-CoA) (y002294), EC 2.3.1.16
   CoA + 3-oxo-cis-tetradec-5-enoyl-CoA → acetyl-CoA + cis-dodec-3-enoyl-CoA  (peroxisome)
   Genes: YALI0E18568g
   Evidence: PMID 12697341
   Note: Reaction included due to orthology and bidirectional BLAST with S. cerevisiae gene, added by getModelFromHomology

78. glutaryl-CoA dehydrogenase (y300052)
   FAD + glutaryl-CoA → CO2 + FADH2 + crotonoyl-CoA  (mitochondrion)
   Genes: YALI0E33517g and YALI0E16929g and YALI0D20768g
   Note: Manual curation from iYali4

79. alcohol dehydrogenase (ethanol to acetaldehyde) (y000163), EC 1.1.1.1
   ethanol + NAD → acetaldehyde + H+ + NADH  (cytoplasm)
   Genes: YALI0A15147g or YALI0A16379g or YALI0D25630g or YALI0E07766g or YALI0E17787g
   Evidence: PMID 12702265
   Note: Reaction included due to orthology with S. cerevisiae gene, added by getModelFromHomology

80. aldehyde dehydrogenase (acetaldehyde, NADP) (y000173), EC 1.2.1.4
   acetaldehyde + H2O + NADP(+) → acetate + 2 H+ + NADPH  (cytoplasm)
   Genes: YALI0C03025g or YALI0D07942g or YALI0E00264g or YALI0F04444g
   Evidence: PMID 15256563
   Note: Reaction included due to orthology with S. cerevisiae gene, added by getModelFromHomology

81. alcohol dehydrogenase, (acetaldehyde to ethanol) (y002115), EC 1.1.1.1
   acetaldehyde + H+ + NADH → ethanol + NAD  (cytoplasm)
   Genes: YALI0A15147g or YALI0A16379g or YALI0D25630g or YALI0E07766g or YALI0E17787g
   Evidence: PMID 12499363